# Citrate cycle (TCA cycle) - Rhizobium rhizogenes K599
KEGG pathway aro00020
Organism: Rhizobium rhizogenes K599 (Prokaryotes > Bacteria > Alphaproteobacteria > Rhizobium)
Projected from a reference pathway through KEGG orthologs, so not all of it need apply to this organism.
Class: Metabolism > Carbohydrate metabolism

## Citrate cycle (TCA cycle, Krebs cycle) (module M00009, complete in this genome)
(1) Acetyl-CoA + Oxaloacetate <=> Citrate. Citrate + CoA <=> Acetyl-CoA + H2O + Oxaloacetate (R00351, EC 2.3.3.1). Catalysed by citrate synthase: B0909_18955, B0909_18960, gltA (B0909_06440).
(2) Citrate <=> Isocitrate. Citrate <=> cis-Aconitate + H2O (R01325, EC 4.2.1.3). Catalysed by aconitate hydratase: acnA (B0909_17890), acnA (B0909_25450); aconitate hydratase 2 / 2-methylisocitrate dehydratase: B0909_23345. Then: Isocitrate <=> cis-Aconitate + H2O (R01900, EC 4.2.1.3). Catalysed by aconitate hydratase: acnA; aconitate hydratase 2 / 2-methylisocitrate dehydratase: B0909_23345. Alternatively: Citrate <=> Isocitrate (R01324, EC 4.2.1.3). Catalysed by aconitate hydratase: acnA; aconitate hydratase 2 / 2-methylisocitrate dehydratase: B0909_23345.
(3) Isocitrate => 2-Oxoglutarate. Isocitrate + NADP+ <=> Oxalosuccinate + NADPH + H+ (R01899, EC 1.1.1.42). Catalysed by isocitrate dehydrogenase: B0909_03665. Then: Oxalosuccinate <=> 2-Oxoglutarate + CO2 (R00268, EC 1.1.1.42). Catalysed by isocitrate dehydrogenase: B0909_03665. Alternatively: Isocitrate + NADP+ <=> 2-Oxoglutarate + CO2 + NADPH + H+ (R00267, EC 1.1.1.42). Catalysed by isocitrate dehydrogenase: B0909_03665.
(4) 2-Oxoglutarate + Enzyme N6-(lipoyl)lysine => [Dihydrolipoyllysine-residue succinyltransferase] S-succinyldihydrolipoyllysine. 2-Oxoglutarate + Thiamin diphosphate <=> 3-Carboxy-1-hydroxypropyl-ThPP + CO2 (R00621, EC 1.2.4.2). Catalysed by 2-oxoglutarate dehydrogenase E1 component: B0909_25200. Then: 3-Carboxy-1-hydroxypropyl-ThPP + Enzyme N6-(lipoyl)lysine <=> [Dihydrolipoyllysine-residue succinyltransferase] S-succinyldihydrolipoyllysine + Thiamin diphosphate (R03316, EC 1.2.4.2). Catalysed by 2-oxoglutarate dehydrogenase E1 component: B0909_25200. Alternatively: 2-Oxoglutarate + Enzyme N6-(lipoyl)lysine <=> [Dihydrolipoyllysine-residue succinyltransferase] S-succinyldihydrolipoyllysine + CO2 (R01700, EC 1.2.4.2). Catalysed by 2-oxoglutarate dehydrogenase E1 component: B0909_25200.
(5) [Dihydrolipoyllysine-residue succinyltransferase] S-succinyldihydrolipoyllysine <=> Succinyl-CoA + Enzyme N6-(dihydrolipoyl)lysine. Succinyl-CoA + Enzyme N6-(dihydrolipoyl)lysine <=> CoA + [Dihydrolipoyllysine-residue succinyltransferase] S-succinyldihydrolipoyllysine (R02570, EC 2.3.1.61). Catalysed by 2-oxoglutarate dehydrogenase E2 component (dihydrolipoamide succinyltransferase): B0909_25195.
(6) Enzyme N6-(dihydrolipoyl)lysine <=> Enzyme N6-(lipoyl)lysine. Enzyme N6-(dihydrolipoyl)lysine + NAD+ <=> Enzyme N6-(lipoyl)lysine + NADH + H+ (R07618, EC 1.8.1.4). Catalysed by dihydrolipoyl dehydrogenase: lpdA (B0909_06380), B0909_25180.
(7) Succinyl-CoA <=> Succinate. ATP + Succinate + CoA <=> ADP + Orthophosphate + Succinyl-CoA (R00405, EC 6.2.1.5). Catalysed by succinyl-CoA synthetase alpha subunit: B0909_25205; succinyl-CoA synthetase beta subunit: B0909_25210. Alternatively: Succinyl-CoA + Acetate <=> Acetyl-CoA + Succinate (R10343, EC 2.8.3.18). Catalysed by succinyl-CoA:acetate CoA-transferase: B0909_11470.
(8) Succinate <=> Fumarate. Quinone + Succinate <=> Hydroquinone + Fumarate (R02164, EC 1.3.5.1). Catalysed by succinate dehydrogenase flavoprotein subunit: B0909_25240; succinate dehydrogenase iron-sulfur subunit: B0909_25230; succinate dehydrogenase cytochrome b subunit: sdhC (B0909_25250); succinate dehydrogenase membrane anchor subunit: sdhD (B0909_25245).
(9) Fumarate <=> (S)-Malate. (S)-Malate <=> Fumarate + H2O (R01082, EC 4.2.1.2). Catalysed by fumarate hydratase, class II: fumC (B0909_04925).
(10) (S)-Malate => Oxaloacetate. (S)-Malate + NAD+ <=> Oxaloacetate + NADH + H+ (R00342, EC 1.1.1.37). Catalysed by malate dehydrogenase: mdh (B0909_25215). Alternatively: (S)-Malate + Quinone <=> Oxaloacetate + Hydroquinone (R00361, EC 1.1.5.4). Catalysed by malate dehydrogenase (quinone): mqo (B0909_09410).

## Pyruvate oxidation, pyruvate => acetyl-CoA (module M00307, complete in this genome)
(1) Pyruvate + Thiamin diphosphate => 2-(alpha-Hydroxyethyl)thiamine diphosphate. Pyruvate + Thiamin diphosphate <=> 2-(alpha-Hydroxyethyl)thiamine diphosphate + CO2 (R00014, EC 1.2.4.1). Catalysed by pyruvate dehydrogenase E1 component subunit alpha: pdhA (B0909_06400); pyruvate dehydrogenase E1 component subunit beta: B0909_06395.
(2) 2-(alpha-Hydroxyethyl)thiamine diphosphate + Enzyme N6-(lipoyl)lysine <=> [Dihydrolipoyllysine-residue acetyltransferase] S-acetyldihydrolipoyllysine + Thiamin diphosphate (R03270, EC 1.2.4.1). Catalysed by pyruvate dehydrogenase E1 component subunit alpha: pdhA; pyruvate dehydrogenase E1 component subunit beta: B0909_06395.
(3) [Dihydrolipoyllysine-residue acetyltransferase] S-acetyldihydrolipoyllysine <=> Acetyl-CoA + Enzyme N6-(dihydrolipoyl)lysine. Acetyl-CoA + Enzyme N6-(dihydrolipoyl)lysine <=> CoA + [Dihydrolipoyllysine-residue acetyltransferase] S-acetyldihydrolipoyllysine (R02569, EC 2.3.1.12). Catalysed by pyruvate dehydrogenase E2 component (dihydrolipoyllysine-residue acetyltransferase): B0909_06390.
  Alternative to steps 1-3: Pyruvate => Acetyl-CoA. Pyruvate + CoA + NAD+ <=> Acetyl-CoA + CO2 + NADH + H+ (R00209, EC 1.2.1.104). Catalysed by pyruvate dehydrogenase E1 component subunit alpha: pdhA; pyruvate dehydrogenase E1 component subunit beta: B0909_06395; dihydrolipoyl dehydrogenase: lpdA, B0909_25180; pyruvate dehydrogenase E2 component (dihydrolipoyllysine-residue acetyltransferase): B0909_06390.
(4) Enzyme N6-(dihydrolipoyl)lysine <=> Enzyme N6-(lipoyl)lysine. Reaction R07618 (lpdA, B0909_25180), as in step 6 of module M00009.

## Further reactions
  Oxaloacetate => Phosphoenolpyruvate. ATP + Oxaloacetate <=> ADP + Phosphoenolpyruvate + CO2 (R00341, EC 4.1.1.49). Catalysed by phosphoenolpyruvate carboxykinase (ATP): B0909_26395.
  Pyruvate => Oxaloacetate. ATP + Pyruvate + HCO3- <=> ADP + Orthophosphate + Oxaloacetate (R00344, EC 6.4.1.1). Catalysed by pyruvate carboxylase: pyc (B0909_25675).

## Modules complete in this genome
  Citrate cycle, first carbon oxidation, oxaloacetate => 2-oxoglutarate (M00010)
  Citrate cycle, second carbon oxidation, 2-oxoglutarate => oxaloacetate (M00011)
  Gluconeogenesis, oxaloacetate => fructose-6P (M00003)
  Citrate cycle (TCA cycle, Krebs cycle) (M00009)
  Pyruvate oxidation, pyruvate => acetyl-CoA (M00307)
